Alternate Carbon Metabolism in Bacillus subtilis subsp. subtilis str. 168
Subsystem of ril1_transposed_filled_constrained (YahyaFarooqi/AntiGEM), a genome-scale metabolic model of Bacillus subtilis subsp. subtilis str. 168. It holds 5 reactions and 4 genes.
The model file names no subsystems; reactions are grouped by the subsystem or pathway that their identifiers have in BiGG, VMH, KEGG or MetaCyc, so a group may be only a fragment of its pathway.

- ATP + Glycerol => ADP + Glycerol 3-phosphate + H+ in the cytosol. Glycerol kinase (EC 2.7.1.30), encoded by glpK.
- Alpha-D-Ribose 1-phosphate <=> Alpha-D-Ribose 5-phosphate in the cytosol. Phosphopentomutase (EC 5.4.2.7, 5.4.2.2), encoded by deoB.
- 2-Deoxy-D-ribose 1-phosphate <=> 2-Deoxy-D-ribose 5-phosphate in the cytosol. Phosphopentomutase 2 (deoxyribose) (EC 5.4.2.7), encoded by deoB.
- 2-Deoxy-D-ribose 5-phosphate <=> Acetaldehyde + Glyceraldehyde 3-phosphate in the cytosol. Deoxyribose-phosphate aldolase (EC 4.1.2.4), encoded by deoC.
- D-Glucose 1-phosphate <=> D-Glucose 6-phosphate in the cytosol. Phosphoglucomutase (EC 5.4.2.2, 5.4.2.8, 5.4.2.5), encoded by glmM.

Genes: glpK, deoC, deoB, glmM